One subsystem of AGORA2 Prevotella pleuritidis JCM 14110, a genome-scale metabolic model of Prevotella pleuritidis JCM 14110, version 2.01: 31 reactions and 8 genes.
Reactions are grouped by the subsystem they have in other AGORA2 strains.

1. 3-deoxy-D-manno-octulosonic-acid 8-phosphate synthease, reversible, EC 2.5.1.55
   D-Arabinose 5-phosphate + H2O + Phosphoenolpyruvate ⇌ 3-Deoxy-D-manno-octulosonate 8-phosphate + phosphate  (cytoplasm)
   Genes: JCM14110_RS03150

2. 3-deoxy-manno-octulosonate-8-phosphatase, EC 3.1.3.45
   H2O + 3-Deoxy-D-manno-octulosonate 8-phosphate → 3-Deoxy-D-manno-2-octulosonate + phosphate  (cytoplasm)
   Genes: JCM14110_RS02590

3. 3-deoxy-manno-octulosonate cytidylyltransferase, EC 2.7.7.38
   CTP + 3-Deoxy-D-manno-2-octulosonate → CMP-3-deoxy-D-manno-octulosonate + Diphosphate  (cytoplasm)
   Genes: JCM14110_RS01040

4. 3-deoxy-D-manno-octulosonic acid transferase, EC 2.4.99.13
   CMP-3-deoxy-D-manno-octulosonate + KDO-lipid IV(A) ⇌ CMP + H+ + KDO(2)-lipid IV(A)  (cytoplasm)

5. Endotoxin Synthesis (lauroyl transferase), EC 2.3.1.-
   Dodecanoyl-ACP (n-C12:0ACP) + KDO(2)-lipid IV(A) → acyl carrier protein + KDO(2)-lipid IV(A) with laurate  (cytoplasm)

6. Endotoxin Synthesis (myristoyl transferase), EC 2.3.1.-
   KDO(2)-lipid IV(A) with laurate + Myristoyl-ACP (n-C14:0ACP) → acyl carrier protein + KDO(2)-lipid (A)  (cytoplasm)

7. heptosyltransferase I (LPS core synthesis), EC 2.4.1.-
   ADP-L-glycero-D-manno-heptose + KDO(2)-lipid (A) → ADP + H+ + heptosyl-kdo2-lipidA  (cytoplasm)

8. heptosyltransferase II (LPS core synthesis), EC 2.4.1.-
   ADP-L-glycero-D-manno-heptose + heptosyl-kdo2-lipidA → ADP + H+ + heptosyl-heptosyl-kdo2-lipidA  (cytoplasm)

9. LPS heptose kinase I (LPS core synthesis), EC 2.7.1.166
   ATP + heptosyl-heptosyl-kdo2-lipidA → ADP + H+ + phospho-heptosyl-heptosyl-kdo2-lipidA  (cytoplasm)

10. heptosyltransferase III (LPS core synthesis), EC 2.4.1.-
   ADP-L-glycero-D-manno-heptose + phospho-heptosyl-heptosyl-kdo2-lipidA → ADP + H+ + heptosyl-phospho-heptosyl-heptosyl-kdo2-lipidA  (cytoplasm)

11. LPS heptose kinase II (LPS core synthesis), EC 2.7.1.167
   ATP + heptosyl-phospho-heptosyl-heptosyl-kdo2-lipidA → ADP + H+ + phospho-heptosyl-phospho-heptosyl-heptosyl-kdo2-lipidA  (cytoplasm)

12. 3-deoxy-D-manno-octulosonic acid transferase III (LPS core biosynthesis), EC 2.4.99.12
   CMP-3-deoxy-D-manno-octulosonate + phospho-heptosyl-phospho-heptosyl-heptosyl-kdo2-lipidA → CMP + H+ + kdo-phospho-heptosyl-phospho-heptosyl-heptosyl-kdo2-lipidA  (cytoplasm)

13. rhamnosyltransferase I (LPS core biosynthesis), EC 2.4.1.-
   dTDP-L-rhamnose + kdo-phospho-heptosyl-phospho-heptosyl-heptosyl-kdo2-lipidA → dTDP + H+ + inner core oligosaccharide lipid A (E coli)  (cytoplasm)

14. glucosyltransferase I (LPS core synthesis), EC 2.4.1.-
   inner core oligosaccharide lipid A (E coli) + UDPglucose → glucosyl-inner core oligosaccharide lipid A + H+ + UDP  (cytoplasm)

15. galactosyltransferase I (LPS core synthesis), EC 2.4.1.-
   glucosyl-inner core oligosaccharide lipid A + UDPglucose → galactosyl-glucosyl-inner core oligosaccharide lipid A + H+ + UDP  (cytoplasm)

16. glucosyltransferase II (LPS core synthesis), EC 2.4.1.-
   galactosyl-glucosyl-inner core oligosaccharide lipid A + UDPglucose → glucosyl-galactosyl-glucosyl-inner core oligosaccharide lipid A + H+ + UDP  (cytoplasm)

17. glucosyltransferase III (LPS core synthesis), EC 2.4.1.-
   glucosyl-galactosyl-glucosyl-inner core oligosaccharide lipid A + UDPglucose → glucosyl-glucosyl-galactosyl-glucosyl-inner core oligosaccharide lipid A + H+ + UDP  (cytoplasm)

18. heptosyltransferase IV (LPS core synthesis), EC 2.4.1.56
   ADP-L-glycero-D-manno-heptose + glucosyl-glucosyl-galactosyl-glucosyl-inner core oligosaccharide lipid A → ADP + core oligosaccharide lipid A + H+  (cytoplasm)

19. 3-deoxy-D-manno-octulosonic acid transferase, EC 2.4.99.12
   CMP-3-deoxy-D-manno-octulosonate + 2,3,23-Tetrakis(beta-hydroxymyristoyl)-D-glucosaminyl-1,6-beta-D-glucosamine 1,4-bisphosphate → CMP + H+ + KDO-lipid IV(A)  (cytoplasm)

20. 3-Deoxy-D-manno-octulosonate synthase, EC 4.1.2.23
   D-Arabinose + Pyruvate → 3-Deoxy-D-manno-2-octulosonate  (cytoplasm)

21. sedoheptulose 7-phosphate isomerase (reversible), EC 5.3.1.-
   Sedoheptulose 7-phosphate ⇌ D-Glycero-D-manno-heptose 7-phosphate  (cytoplasm)

22. D-glycero-D-manno-heptose 7-phosphate kinase, EC 2.7.1.167, 2.7.7.70
   ATP + D-Glycero-D-manno-heptose 7-phosphate → ADP + D-Glycero-D-manno-heptose 1,7-bisphosphate + H+  (cytoplasm)

23. D-glycero-D-manno-heptose 1,7-bisphosphate phosphatase, EC 3.1.3.82, 3.1.3.83
   D-Glycero-D-manno-heptose 1,7-bisphosphate + H2O → D-Glycero-D-manno-heptose 1-phosphate + phosphate  (cytoplasm)

24. D-glycero-D-manno-hepose 1-phosphate adenyltransferase, EC 2.7.1.167, 2.7.7.70
   ATP + D-Glycero-D-manno-heptose 1-phosphate + H+ → ADP-D-glycero-D-manno-heptose + Diphosphate  (cytoplasm)

25. ADP-D-glycero-D-manno-heptose epimerase, EC 5.1.3.20
   ADP-D-glycero-D-manno-heptose → ADP-L-glycero-D-manno-heptose  (cytoplasm)

26. dTDP-4-dehydrorhamnose reductase, reversible, EC 1.1.1.133
   dTDP-4-dehydro-6-deoxy-L-mannose(2-) + H+ + NADPH ⇌ dTDP-L-rhamnose + NADP+  (cytoplasm)
   Genes: JCM14110_RS09920

27. UDP-3-O-acetylglucosamine deacetylase, EC 3.5.1.108
   H2O + UDP-3-O-(3-hydroxytetradecanoyl)-N-acetylglucosamine → Acetate + UDP-3-O-(3-hydroxytetradecanoyl)-D-glucosamine  (cytoplasm)

28. UDP-3-O-(3-hydroxymyristoyl)glucosamine acyltransferase, EC 2.3.1.191
   (R)-3-Hydroxytetradecanoyl-[acyl-carrier protein] + UDP-3-O-(3-hydroxytetradecanoyl)-D-glucosamine → acyl carrier protein + H+ + UDP-2,3-bis(3-hydroxytetradecanoyl)glucosamine  (cytoplasm)
   Genes: JCM14110_RS00970

29. Lipid A disaccaride synthase, EC 2.4.1.182
   2,3-Bis(3-hydroxytetradecanoyl)-beta-D-glucosaminyl 1-phosphate + UDP-2,3-bis(3-hydroxytetradecanoyl)glucosamine → H+ + Lipid A Disaccharide + UDP  (cytoplasm)
   Genes: JCM14110_RS05255

30. Tetraacyldisaccharide 4kinase, EC 2.7.1.130
   ATP + Lipid A Disaccharide → ADP + H+ + 2,3,23-Tetrakis(beta-hydroxymyristoyl)-D-glucosaminyl-1,6-beta-D-glucosamine 1,4-bisphosphate  (cytoplasm)
   Genes: JCM14110_RS08490

31. UDP-sugar hydrolase, EC 3.6.1.45
   H2O + UDP-2,3-bis(3-hydroxytetradecanoyl)glucosamine → 2 H+ + 2,3-Bis(3-hydroxytetradecanoyl)-beta-D-glucosaminyl 1-phosphate + UMP  (cytoplasm)
   Genes: JCM14110_RS06250

Subsystem: Lipopolysaccharide biosynthesis